Alanine, aspartate and glutamate metabolism in an organism or community that the file does not name
Subsystem of bin21_SPAdes_re-assembly_contigs.fa_assembly.RAST.mdl (vicru93/Community-scale-metabolic-modelling-in-AD), a genome-scale metabolic model of an organism or community that the file does not name. It holds 10 reactions and 10 genes.
The model file names no subsystems; reactions are grouped by the subsystem or pathway that their identifiers have in BiGG, VMH, KEGG or MetaCyc, so a group may be only a fragment of its pathway.

reaction | equation | compartment | EC | gene rule | PMID
rxn00113_c0: Carbon-dioxide:ammonia ligase (ADP-forming,carbamate-phosphorylating) | H2O + 2 ATP + CO2 + NH3 → 2 ADP + Phosphate + 3 H+ + Carbamoylphosphate | cytosol | 6.3.4.16 | bin21_SPAdes_re-assembly_contigs.fa_assembly.RAST.CDS.1777 and bin21_SPAdes_re-assembly_contigs.fa_assembly.RAST.CDS.1777_mRNA | -
rxn00340_c0: L-Aspartate:ammonia ligase (AMP-forming) | ATP + NH3 + L-Aspartate → PPi + AMP + 2 H+ + L-Asparagine | cytosol | 6.3.5.4, 6.3.1.1 | - | -
rxn01434_c0: L-Citrulline:L-aspartate ligase (AMP-forming) | ATP + L-Aspartate + Citrulline → PPi + AMP + 2 H+ + L-Argininosuccinate | cytosol | 6.3.4.5 | - | -
rxn00802_c0: 2-(Nomega-L-arginino)succinate arginine-lyase (fumarate-forming) | L-Argininosuccinate → L-Arginine + Fumarate | cytosol | 4.3.2.1 | - | -
rxn00555_c0: L-glutamine:D-fructose-6-phosphate isomerase (deaminating) | L-Glutamine + D-fructose-6-phosphate ⇌ L-Glutamate + D-Glucosamine phosphate | cytosol | 2.6.1.16 | bin21_SPAdes_re-assembly_contigs.fa_assembly.RAST.CDS.163_mRNA and bin21_SPAdes_re-assembly_contigs.fa_assembly.RAST.CDS.163 | -
rxn00182_c0: L-Glutamate:NAD+ oxidoreductase (deaminating) | H2O + NAD + L-Glutamate ⇌ NADH + NH3 + 2-Oxoglutarate + H+ | cytosol | 1.4.1.2, 1.4.1.4, 1.4.1.3 | bin21_SPAdes_re-assembly_contigs.fa_assembly.RAST.CDS.432 | -
rxn00184_c0: L-Glutamate:NADP+ oxidoreductase (deaminating) | H2O + NADP + L-Glutamate ⇌ NADPH + NH3 + 2-Oxoglutarate + H+ | cytosol | 1.4.1.4, 1.4.1.3 | bin21_SPAdes_re-assembly_contigs.fa_assembly.RAST.CDS.432 | -
rxn00260_c0: L-Aspartate:2-oxoglutarate aminotransferase | 2-Oxoglutarate + L-Aspartate ⇌ L-Glutamate + Oxaloacetate | cytosol | 2.6.1.1 | bin21_SPAdes_re-assembly_contigs.fa_assembly.RAST.CDS.413_mRNA and bin21_SPAdes_re-assembly_contigs.fa_assembly.RAST.CDS.413 | -
rxn00187_c0: L-Glutamate:ammonia ligase (ADP-forming) | ATP + NH3 + L-Glutamate → ADP + Phosphate + L-Glutamine + H+ | cytosol | 6.3.1.2 | bin21_SPAdes_re-assembly_contigs.fa_assembly.RAST.CDS.1029_mRNA and bin21_SPAdes_re-assembly_contigs.fa_assembly.RAST.CDS.1029 | -
rxn00189_c0: L-Glutamine amidohydrolase | H2O + L-Glutamine → NH3 + L-Glutamate | cytosol | 6.3.5.4, 6.3.5.5, 3.5.1.2, 3.5.1.38 | bin21_SPAdes_re-assembly_contigs.fa_assembly.RAST.CDS.362 | -